A KEGG organism pathway
Organism: Flavobacterium sp. WV_118_3 (Prokaryotes > Bacteria > Bacteroidota > Flavobacterium)
The steps and any description are KEGG's general ones. This genome's genes are matched to them by orthology.
Only part of this genome's gene assignments is listed here.

[Reactions]
  L-Methionine => S-Adenosyl-L-methionine. Orthophosphate + Diphosphate + S-Adenosyl-L-methionine <=> ATP + L-Methionine + H2O (R00177, EC 2.5.1.6). Catalysed by S-adenosylmethionine synthetase: metK (ABFU83_00175).

The pathway described above: Biosynthesis of various plant secondary metabolites - Flavobacterium sp. WV_118_3
KEGG pathway flr00999
Class: Metabolism > Biosynthesis of other secondary metabolites
